Pathway: Metabolic pathways - Lysobacter soli (part 8 of 8)
KEGG pathway lsol01100
Organism: Lysobacter soli (Prokaryotes > Bacteria > other Gammaproteobacteria > Lysobacter)
Derived from the reference map by orthology, which does not show that the pathway is active here.

Further reactions
  Globotriaosylceramide <=> Globoside. H2O + Globoside <=> N-Acetyl-D-galactosamine + Globotriaosylceramide (R05963, EC 3.2.1.52). Catalysed by hexosaminidase: GOY17_00800.
  GM3 <=> GM2. GM2 + H2O <=> GM3 + N-Acetyl-D-galactosamine (R06004, EC 3.2.1.52). Catalysed by hexosaminidase: GOY17_00800.
  Pectate <=> 4-(4-Deoxy-alpha-D-gluc-4-enuronosyl)-D-galacturonate. Pectate <=> 4-(4-Deoxy-alpha-D-gluc-4-enuronosyl)-D-galacturonate + Pectate (R02361, EC 4.2.2.2). Catalysed by pectate lyase: GOY17_01975.
  5-Dehydro-4-deoxy-D-glucuronate <=> (4S)-4,6-Dihydroxy-2,5-dioxohexanoate (R04383, EC 5.3.1.17). Catalysed by 4-deoxy-L-threo-5-hexosulose-uronate ketol-isomerase: kduI (GOY17_01930).
  CDP-diacylglycerol <=> Phosphatidylglycerophosphate. CDP-diacylglycerol + sn-Glycerol 3-phosphate <=> CMP + Phosphatidylglycerophosphate (R01801, EC 2.7.8.5). Catalysed by CDP-diacylglycerol---glycerol-3-phosphate 3-phosphatidyltransferase: pgsA (GOY17_11250).
  Cardiolipin <=> Phosphatidylglycerol. 2 Phosphatidylglycerol <=> Cardiolipin + Glycerol (R07390, EC 2.7.8.-). Catalysed by cardiolipin synthase A/B: cls (GOY17_00075), clsB (GOY17_00650), cls (GOY17_00910).
  Cardiolipin <=> Phosphatidylglycerol. Phosphatidylglycerol + Phosphatidylethanolamine <=> Cardiolipin + Ethanolamine (R11062, EC 2.7.8.-). Catalysed by cardiolipin synthase C: GOY17_13010.
  D-Glucose 6-phosphate <=> D-Glucose. ATP + D-Glucose <=> ADP + D-Glucose 6-phosphate (R00299, EC 2.7.1.2). Catalysed by glucokinase: GOY17_00810, glk, GOY17_15925.
  D-Glucose 6-phosphate <=> D-Fructose 6-phosphate (R00771, EC 5.3.1.9). Catalysed by glucose-6-phosphate isomerase: GOY17_06835.
  D-Glucose 6-phosphate <=> 1D-myo-Inositol 3-phosphate (R07324, EC 5.5.1.4). Catalysed by myo-inositol-1-phosphate synthase: GOY17_06195.
  Lactosylceramide <=> Glucosylceramide. Lactosylceramide + H2O <=> Glucosylceramide + D-Galactose (R03355, EC 3.2.1.23). Catalysed by beta-galactosidase: GOY17_02775.
  Lactosylceramide sulfate <=> Gangliotriaosylceramide-II3 sulfate. Gangliotriaosylceramide-II3 sulfate + H2O <=> Lactosylceramide sulfate + N-Acetyl-D-galactosamine (R12963, EC 3.2.1.52). Catalysed by hexosaminidase: GOY17_00800.
  Glutathione <=> Cys-Gly. Glutathione + H2O <=> Cys-Gly + L-Glutamate (R00494, EC 3.4.19.13). Catalysed by gamma-glutamyltranspeptidase / glutathione hydrolase: ggt (GOY17_00790), ggt (GOY17_13790).
  Cys-Gly <=> Glycine + L-Cysteine. Cys-Gly + H2O <=> L-Cysteine + Glycine (R00899, EC 3.4.11.1). Catalysed by leucyl aminopeptidase: GOY17_02335, GOY17_03620.
  Glutathione <=> (5-L-Glutamyl)-L-amino acid. Glutathione + L-Amino acid <=> Cys-Gly + (5-L-Glutamyl)-L-amino acid (R01262, EC 2.3.2.2). Catalysed by gamma-glutamyltranspeptidase / glutathione hydrolase: ggt.
  Glutathione <=> R-S-Glutathione. RX + Glutathione <=> Halide + R-S-Glutathione (R03522, EC 2.5.1.18). Catalysed by glutathione S-transferase: GOY17_05170, GOY17_11355, GOY17_11555, GOY17_11660.
  R-S-Glutathione <=> R-S-Cysteinylglycine. R-S-Glutathione + H2O <=> R-S-Cysteinylglycine + L-Glutamate (R03916, EC 2.3.2.2). Catalysed by gamma-glutamyltranspeptidase / glutathione hydrolase: ggt.
  R-S-Cysteinylglycine <=> S-Substituted L-cysteine. R-S-Cysteinylglycine + H2O <=> S-Substituted L-cysteine + Glycine (R04951, EC 3.4.11.1). Catalysed by leucyl aminopeptidase: GOY17_02335, GOY17_03620.
  Glutathione disulfide <=> Glutathione. 2 Glutathione + NADP+ <=> Glutathione disulfide + NADPH + H+ (R00115, EC 1.8.1.7). Catalysed by glutathione reductase (NADPH): gorA (GOY17_05565).
  Glutathione disulfide <=> Glutathione. Hydrogen peroxide + 2 Glutathione <=> Glutathione disulfide + 2 H2O (R00274, EC 1.11.1.9). Catalysed by glutathione peroxidase: GOY17_07915.
  Glutathione disulfide <=> Glutathione. 2 Glutathione + ROOH <=> Glutathione disulfide + H2O + ROH (R12578, EC 1.11.1.27). Catalysed by glutaredoxin/glutathione-dependent peroxiredoxin: GOY17_07690.
  Nitroalkane <=> Nitrite. Ethylnitronate + Oxygen + Reduced FMN <=> Acetaldehyde + Nitrite + FMN + H2O (R00025, EC 1.13.12.16). Catalysed by nitronate monooxygenase: GOY17_00660, GOY17_09285.
  Peptide <=> L-Proline. Peptide + H2O <=> L-Proline + Peptide (R00135, EC 3.4.11.5). Catalysed by proline iminopeptidase: pip (GOY17_04640).
  4-Hydroxy-2-oxoglutarate <=> Glyoxylate. 4-Hydroxy-2-oxoglutarate <=> Pyruvate + Glyoxylate (R00470, EC 4.1.3.42). Catalysed by 2-dehydro-3-deoxyphosphogluconate aldolase / (4S)-4-hydroxy-2-oxoglutarate aldolase: eda.
  L-Asparagine <=> L-Aspartate. L-Asparagine + H2O <=> L-Aspartate + Ammonia (R00485, EC 3.5.1.1). Catalysed by L-asparaginase: GOY17_04755; L-asparaginase / beta-aspartyl-peptidase: GOY17_04460.
  L-Asparagine <=> L-Aspartate. ATP + L-Aspartate + L-Glutamine + H2O <=> AMP + Diphosphate + L-Asparagine + L-Glutamate (R00578, EC 6.3.5.4). Catalysed by asparagine synthase (glutamine-hydrolysing): asnB (GOY17_03495), GOY17_06165, asnB (GOY17_11345).
  ITP <=> IMP. ITP + H2O <=> IMP + Diphosphate (R00720, EC 3.6.1.66). Catalysed by XTP/dITP diphosphohydrolase: rdgB; nucleoside triphosphate diphosphatase: mazG.
  ITP <=> IDP. ATP + IDP <=> ADP + ITP (R00722, EC 2.7.4.6). Catalysed by nucleoside-diphosphate kinase: GOY17_08165.
  Ethanol <=> Acetaldehyde. Ethanol + NADP+ <=> Acetaldehyde + NADPH + H+ (R00746, EC 1.1.1.2). Catalysed by alcohol dehydrogenase (NADP+): GOY17_17010.
  Ethanol <=> Acetaldehyde. Ethanol + NAD+ <=> Acetaldehyde + NADH + H+ (R00754, EC 1.1.1.1). Catalysed by S-(hydroxymethyl)glutathione dehydrogenase / alcohol dehydrogenase: GOY17_17445.
  D-Ribose <=> D-Ribose 5-phosphate. ATP + D-Ribose <=> ADP + D-Ribose 5-phosphate (R01051, EC 2.7.1.15). Catalysed by ribokinase: GOY17_15145.
  ADP-ribose <=> D-Ribose 5-phosphate. ADP-ribose + H2O <=> AMP + D-Ribose 5-phosphate (R01054, EC 3.6.1.13, 3.6.1.-). Catalysed by ADP-ribose diphosphatase: GOY17_04650; ADP compounds hydrolase: nudE (GOY17_04410).
  2-Oxosuccinamate <=> Oxaloacetate. 2-Oxosuccinamate + H2O <=> Oxaloacetate + Ammonia (R00348, EC 3.5.1.3). Catalysed by omega-amidase: GOY17_07485.
  Acyl-[acyl-carrier protein] <=> trans-2,3-Dehydroacyl-[acyl-carrier protein]. Acyl-[acyl-carrier protein] + NADP+ <=> trans-2,3-Dehydroacyl-[acyl-carrier protein] + NADPH + H+ (R01404, EC 1.3.1.10). Catalysed by enoyl-[acyl-carrier protein] reductase I: GOY17_12795.
  5-Methylcytosine <=> Thymine. 5-Methylcytosine + H2O <=> Thymine + Ammonia (R01411, EC 3.5.4.1). Catalysed by cytosine/creatinine deaminase: GOY17_02175.
  1,4-beta-D-Xylan <=> D-Xylose. D-Xylose + 1,4-beta-D-Xylan <=> 1,4-beta-D-Xylan + H2O (R01433, EC 3.2.1.37). Catalysed by xylan 1,4-beta-xylosidase: GOY17_02750.
  D-Xylose <=> D-Xylonolactone. D-Xylose + NAD+ <=> D-Xylonolactone + NADH + H+ (R01429, EC 1.1.1.175). Catalysed by D-xylose 1-dehydrogenase: GOY17_09905.
  D-Xylose <=> D-Xylulose (R01432, EC 5.3.1.5). Catalysed by xylose isomerase: xylA.
  Cob(I)alamin <=> Cobamide coenzyme. ATP + Cob(I)alamin <=> Triphosphate + Cobamide coenzyme (R01492, EC 2.5.1.17). Catalysed by cob(I)alamin adenosyltransferase: GOY17_04555; cob(I)alamin adenosyltransferase: cobO.
  Deoxycytidine <=> dCMP. dCMP + H2O <=> Deoxycytidine + Orthophosphate (R01664, EC 3.1.3.5). Catalysed by 5'-nucleotidase: GOY17_07860; 5'/3'-nucleotidase: surE.
  Pyridoxal <=> Pyridoxamine. Pyridoxamine + H2O + Oxygen <=> Pyridoxal + Ammonia + Hydrogen peroxide (R01710, EC 1.4.3.5). Catalysed by pyridoxamine 5'-phosphate oxidase: pdxH.
  Pyridoxal <=> Pyridoxine. Pyridoxine + Oxygen <=> Pyridoxal + Hydrogen peroxide (R01711, EC 1.4.3.5). Catalysed by pyridoxamine 5'-phosphate oxidase: pdxH.
  (R)-S-Lactoylglutathione <=> (R)-Lactate. (R)-S-Lactoylglutathione + H2O <=> Glutathione + (R)-Lactate (R01736, EC 3.1.2.6). Catalysed by hydroxyacylglutathione hydrolase: gloB (GOY17_12785).
  2-Keto-D-gluconic acid <=> D-Gluconic acid. D-Gluconic acid + NADP+ <=> 2-Keto-D-gluconic acid + NADPH + H+ (R01739, EC 1.1.1.215). Catalysed by glyoxylate/hydroxypyruvate/2-ketogluconate reductase: GOY17_07015.
  O-Acetyl-L-homoserine <=> L-Homoserine. Acetyl-CoA + L-Homoserine <=> CoA + O-Acetyl-L-homoserine (R01776, EC 2.3.1.31). Catalysed by homoserine O-acetyltransferase/O-succinyltransferase: GOY17_07425, GOY17_14895.
  O-Acetyl-L-homoserine <=> L-Homocysteine. O-Acetyl-L-homoserine + Thiosulfate + Thioredoxin + H+ <=> L-Homocysteine + Sulfite + Thioredoxin disulfide + Acetate (R02026). Catalysed by cystathionine gamma-synthase: GOY17_14890.
  Arachidonate <=> Phosphatidylcholine. Phosphatidylcholine + H2O <=> 1-Acyl-sn-glycero-3-phosphocholine + Arachidonate (R01317, EC 3.1.1.4). Catalysed by phospholipase A1/A2: GOY17_11410.
  Nicotinamide-beta-riboside <=> Nicotinamide D-ribonucleotide. Nicotinamide D-ribonucleotide + H2O <=> Nicotinamide-beta-riboside + Orthophosphate (R02323, EC 3.1.3.5). Catalysed by 5'-nucleotidase: GOY17_07860; 5'/3'-nucleotidase: surE.
  Nicotinamide D-ribonucleotide <=> NAD+. NAD+ + H2O <=> AMP + Nicotinamide D-ribonucleotide (R00103, EC 3.6.1.22, 3.6.1.9). Catalysed by NAD+ diphosphatase: nudC; nucleoside triphosphate diphosphatase: mazG.
  Nicotinamide D-ribonucleotide <=> NAD+. ATP + Nicotinamide D-ribonucleotide <=> Diphosphate + NAD+ (R00137, EC 2.7.7.18). Catalysed by nicotinate-nucleotide adenylyltransferase: nadD.
  Nicotinamide D-ribonucleotide <=> Nicotinamide. Nicotinamide D-ribonucleotide + Diphosphate <=> Nicotinamide + 5-Phospho-alpha-D-ribose 1-diphosphate (R01271, EC 2.4.2.12). Catalysed by nicotinamide phosphoribosyltransferase: GOY17_18540.
  Nicotinamide D-ribonucleotide <=> Nicotinate D-ribonucleotide. Nicotinamide D-ribonucleotide + H2O <=> Nicotinate D-ribonucleotide + Ammonia (R02322, EC 3.5.1.42). Catalysed by nicotinamide-nucleotide amidase: GOY17_06600.
  Deoxyuridine <=> dUMP. ATP + Deoxyuridine <=> ADP + dUMP (R02099, EC 2.7.1.21). Catalysed by thymidine kinase: GOY17_18150.
  Deoxyuridine <=> dUMP. dUMP + H2O <=> Deoxyuridine + Orthophosphate (R02102, EC 3.1.3.5). Catalysed by 5'-nucleotidase: GOY17_07860; 5'/3'-nucleotidase: surE.
  (R)-Lactaldehyde <=> Methylglyoxal. (R)-Lactaldehyde + NAD+ <=> Methylglyoxal + NADH + H+ (R02527, EC 1.1.1.79). Catalysed by glyoxylate/hydroxypyruvate reductase: GOY17_08775.
  (R)-S-Lactoylglutathione <=> Methylglyoxal. (R)-S-Lactoylglutathione <=> Glutathione + Methylglyoxal (R02530, EC 4.4.1.5). Catalysed by lactoylglutathione lyase: gloA (GOY17_04025).
  beta-D-Fructose 6-phosphate <=> alpha-D-Glucose 6-phosphate. alpha-D-Glucose 6-phosphate <=> beta-D-Fructose 6-phosphate (R02740, EC 5.3.1.9). Catalysed by glucose-6-phosphate isomerase: GOY17_06835.
  2-Deoxy-D-ribose 5-phosphate <=> Deoxyribose. 2-Deoxy-D-ribose 5-phosphate + ADP <=> Deoxyribose + ATP (R02750, EC 2.7.1.15). Catalysed by ribokinase: GOY17_15145.
  3-Oxoacyl-[acyl-carrier protein] <=> (3R)-3-Hydroxyacyl-[acyl-carrier protein]. (3R)-3-Hydroxyacyl-[acyl-carrier protein] + NADP+ <=> 3-Oxoacyl-[acyl-carrier protein] + NADPH + H+ (R02767, EC 1.1.1.100). Catalysed by 3-oxoacyl-[acyl-carrier protein] reductase: fabG, GOY17_10940, GOY17_11455, GOY17_17275.
  (3R)-3-Hydroxyacyl-[acyl-carrier protein] <=> trans-2,3-Dehydroacyl-[acyl-carrier protein]. (3R)-3-Hydroxyacyl-[acyl-carrier protein] <=> trans-2,3-Dehydroacyl-[acyl-carrier protein] + H2O (R10208, EC 4.2.1.59). Catalysed by 3-hydroxyacyl-[acyl-carrier-protein] dehydratase: fabZ.
  UDP-N-acetylmuramoyl-L-alanyl-gamma-D-glutamyl-L-lysine <=> UDPMurNAc(oyl-L-Ala-D-gamma-Glu-L-Lys-D-Ala-D-Ala). ATP + UDP-N-acetylmuramoyl-L-alanyl-gamma-D-glutamyl-L-lysine + D-Alanyl-D-alanine <=> ADP + Orthophosphate + UDPMurNAc(oyl-L-Ala-D-gamma-Glu-L-Lys-D-Ala-D-Ala) (R04573, EC 6.3.2.10). Catalysed by UDP-N-acetylmuramoyl-tripeptide--D-alanyl-D-alanine ligase: murF.
  UDPMurNAc(oyl-L-Ala-D-gamma-Glu-L-Lys-D-Ala-D-Ala) <=> MurAc(oyl-L-Ala-D-gamma-Glu-L-Lys-D-Ala-D-Ala)-diphospho-undecaprenol. UDPMurNAc(oyl-L-Ala-D-gamma-Glu-L-Lys-D-Ala-D-Ala) + di-trans,poly-cis-Undecaprenyl phosphate <=> UMP + MurAc(oyl-L-Ala-D-gamma-Glu-L-Lys-D-Ala-D-Ala)-diphospho-undecaprenol (R05629, EC 2.7.8.13). Catalysed by phospho-N-acetylmuramoyl-pentapeptide-transferase: GOY17_03880.
  MurAc(oyl-L-Ala-D-gamma-Glu-L-Lys-D-Ala-D-Ala)-diphospho-undecaprenol <=> Undecaprenyl-diphospho-N-acetylmuramoyl-(N-acetylglucosamine)-L-alanyl-gamma-D-glutamyl-L-lysyl-D-alanyl-D-alanine. MurAc(oyl-L-Ala-D-gamma-Glu-L-Lys-D-Ala-D-Ala)-diphospho-undecaprenol + UDP-N-acetyl-alpha-D-glucosamine <=> Undecaprenyl-diphospho-N-acetylmuramoyl-(N-acetylglucosamine)-L-alanyl-gamma-D-glutamyl-L-lysyl-D-alanyl-D-alanine + UDP (R05662, EC 2.4.1.227). Catalysed by UDP-N-acetylglucosamine--N-acetylmuramyl-(pentapeptide) pyrophosphoryl-undecaprenol N-acetylglucosamine transferase: murG.
  XTP <=> Xanthosine 5'-phosphate. XTP + H2O <=> Xanthosine 5'-phosphate + Diphosphate (R02720, EC 3.6.1.66). Catalysed by XTP/dITP diphosphohydrolase: rdgB.
  Pantetheine <=> Pantetheine 4'-phosphate. ATP + Pantetheine <=> ADP + Pantetheine 4'-phosphate (R02971, EC 2.7.1.33). Catalysed by type III pantothenate kinase: GOY17_03095.
  Leukotriene B4 <=> Leukotriene A4. Leukotriene A4 + H2O <=> Leukotriene B4 (R03057, EC 3.3.2.6). Catalysed by leukotriene-A4 hydrolase: GOY17_02205.
  UDP-N-acetylmuramoyl-L-alanine <=> UDP-N-acetylmuramate. ATP + UDP-N-acetylmuramate + L-Alanine <=> ADP + Orthophosphate + UDP-N-acetylmuramoyl-L-alanine (R03193, EC 6.3.2.8). Catalysed by UDP-N-acetylmuramate--alanine ligase: GOY17_03895.
  O-Acetyl-L-homoserine <=> L-Cystathionine. O-Acetyl-L-homoserine + L-Cysteine <=> L-Cystathionine + Acetate (R03217, EC 2.5.1.48). Catalysed by cystathionine gamma-synthase: GOY17_14890.
  3'-AMP <=> Adenosine. 3'-AMP + H2O <=> Adenosine + Orthophosphate (R01562, EC 3.1.3.6). Catalysed by 5'/3'-nucleotidase: surE.
  3'-UMP <=> Uridine. 3'-UMP + H2O <=> Uridine + Orthophosphate (R01877, EC 3.1.3.6). Catalysed by 5'/3'-nucleotidase: surE.
  Carbamate <=> Carbamoyl phosphate. ATP + Carbamate <=> ADP + Carbamoyl phosphate (R01395, EC 6.3.5.5). Catalysed by carbamoyl-phosphate synthase large subunit: carB; carbamoyl-phosphate synthase small subunit: carA.
  L-Selenocysteine <=> L-Alanine + Hydrogen selenide. L-Selenocysteine + Reduced acceptor <=> Hydrogen selenide + L-Alanine + Acceptor (R03599, EC 4.4.1.16). Catalysed by cysteine desulfurase / selenocysteine lyase: sufS (GOY17_14465).
  Linoleate <=> Phosphatidylcholine. Phosphatidylcholine + H2O <=> 1-Acyl-sn-glycero-3-phosphocholine + Linoleate (R07064, EC 3.1.1.4). Catalysed by phospholipase A1/A2: GOY17_11410.
  Glutaminyl-tRNA <=> L-Glutamine. ATP + L-Glutamine + tRNA(Gln) <=> AMP + Diphosphate + Glutaminyl-tRNA (R03652, EC 6.1.1.18). Catalysed by glutaminyl-tRNA synthetase: GOY17_04595.
  Phylloquinone <=> Phylloquinol. Phylloquinone + NADH + H+ <=> Phylloquinol + NAD+ (R03816, EC 1.6.5.2). Catalysed by NAD(P)H dehydrogenase (quinone): wrbA.
  3'-CMP <=> Cytidine. 3'-CMP + H2O <=> Cytidine + Orthophosphate (R02370, EC 3.1.3.6). Catalysed by 5'/3'-nucleotidase: surE.
  3-Hydroxyisovaleryl-CoA <=> 3-Methylcrotonyl-CoA. 3-Hydroxyisovaleryl-CoA <=> 3-Methylcrotonyl-CoA + H2O (R04137, EC 4.2.1.17). Catalysed by 3-hydroxyacyl-CoA dehydrogenase / enoyl-CoA hydratase / 3-hydroxybutyryl-CoA epimerase: GOY17_12570.
  Globoside <=> alpha-D-Galactosyl-(1->4)-beta-D-galactosyl-(1->4)-beta-D-glucosyl-(1<->1)-ceramide. alpha-D-Galactosyl-(1->4)-beta-D-galactosyl-(1->4)-beta-D-glucosyl-(1<->1)-ceramide + N-Acetyl-D-galactosamine <=> Globoside + H2O (R04184, EC 3.2.1.52). Catalysed by hexosaminidase: GOY17_00800.
  (2S,3S)-3-Hydroxy-2-methylbutanoyl-CoA <=> 2-Methylacetoacetyl-CoA. (2S,3S)-3-Hydroxy-2-methylbutanoyl-CoA + NAD+ <=> 2-Methylacetoacetyl-CoA + NADH + H+ (R04203, EC 1.1.1.35). Catalysed by 3-hydroxyacyl-CoA dehydrogenase / enoyl-CoA hydratase / 3-hydroxybutyryl-CoA epimerase: GOY17_12570.
  (2S,3S)-3-Hydroxy-2-methylbutanoyl-CoA <=> 2-Methylbut-2-enoyl-CoA. (2S,3S)-3-Hydroxy-2-methylbutanoyl-CoA <=> 2-Methylbut-2-enoyl-CoA + H2O (R04204, EC 4.2.1.17). Catalysed by 3-hydroxyacyl-CoA dehydrogenase / enoyl-CoA hydratase / 3-hydroxybutyryl-CoA epimerase: GOY17_12570.
  N-Acetyl-D-galactosaminyl-(N-acetylneuraminyl)-D-galactosyl-D-glucosylceramide <=> GM3. N-Acetyl-D-galactosaminyl-(N-acetylneuraminyl)-D-galactosyl-D-glucosylceramide + H2O <=> GM3 + N-Acetyl-D-galactosamine (R04586, EC 3.2.1.52). Catalysed by hexosaminidase: GOY17_00800.
  Phenylpropanoate <=> cis-3-(Carboxy-ethyl)-3,5-cyclo-hexadiene-1,2-diol. Phenylpropanoate + Oxygen + NADH + H+ <=> cis-3-(Carboxy-ethyl)-3,5-cyclo-hexadiene-1,2-diol + NAD+ (R06782, EC 1.14.12.19). Catalysed by 3-phenylpropionate/trans-cinnamate dioxygenase ferredoxin component: GOY17_14475.
  Se-Methyl-L-selenocysteine <=> Methaneselenol. Se-Methyl-L-selenocysteine + H2O <=> Pyruvate + Ammonia + Methaneselenol (R09366, EC 4.4.1.1). Catalysed by cystathionine gamma-lyase: GOY17_03425.
  L-Selenocysteine <=> L-Selenocystathionine. O-Phosphorylhomoserine + L-Selenocysteine <=> L-Selenocystathionine + Orthophosphate (R04944, EC 2.5.1.48). Catalysed by cystathionine gamma-synthase: GOY17_14890.
  Selenohomocysteine <=> L-Selenomethionine. Selenohomocysteine + 5-Methyltetrahydropteroyltri-L-glutamate <=> L-Selenomethionine + Tetrahydropteroyltri-L-glutamate (R09365, EC 2.1.1.13). Catalysed by 5-methyltetrahydrofolate--homocysteine methyltransferase: metH, GOY17_07835.
  L-Selenomethionine <=> Methaneselenol. L-Selenomethionine + H2O <=> Methaneselenol + Ammonia + 2-Oxobutanoate (R04770, EC 4.4.1.1). Catalysed by cystathionine gamma-lyase: GOY17_03425.
  L-Selenomethionine <=> Selenomethionyl-tRNA(Met). ATP + L-Selenomethionine + tRNA(Met) <=> AMP + Diphosphate + Selenomethionyl-tRNA(Met) (R04773, EC 6.1.1.10). Catalysed by methionyl-tRNA synthetase: metG (GOY17_06880).
  L-Selenocysteine <=> L-Selenocystathionine. O-Succinyl-L-homoserine + L-Selenocysteine <=> L-Selenocystathionine + Succinate (R04946, EC 2.5.1.48). Catalysed by cystathionine gamma-synthase: GOY17_14890.
  GA2 <=> Lactosylceramide. GA2 + H2O <=> Lactosylceramide + N-Acetyl-D-galactosamine (R03492, EC 3.2.1.52). Catalysed by hexosaminidase: GOY17_00800.
  Guanosine 3'-phosphate <=> Guanosine. Guanosine 3'-phosphate + H2O <=> Guanosine + Orthophosphate (R02148, EC 3.1.3.6). Catalysed by 5'/3'-nucleotidase: surE.
  trans-3-Chloroallyl aldehyde <=> trans-3-Chloro-2-propene-1-ol. trans-3-Chloro-2-propene-1-ol + NAD+ <=> trans-3-Chloroallyl aldehyde + NADH + H+ (R05233, EC 1.1.1.1). Catalysed by S-(hydroxymethyl)glutathione dehydrogenase / alcohol dehydrogenase: GOY17_17445.
  cis-3-Chloroallyl aldehyde <=> cis-3-Chloro-2-propene-1-ol. cis-3-Chloro-2-propene-1-ol + NAD+ <=> cis-3-Chloroallyl aldehyde + NADH + H+ (R05234, EC 1.1.1.1). Catalysed by S-(hydroxymethyl)glutathione dehydrogenase / alcohol dehydrogenase: GOY17_17445.
  cis-2-Chloro-4-carboxymethylenebut-2-en-1,4-olide <=> 2-Chloromaleylacetate. cis-2-Chloro-4-carboxymethylenebut-2-en-1,4-olide + H2O <=> 2-Chloromaleylacetate (R05511, EC 3.1.1.45). Catalysed by carboxymethylenebutenolidase: GOY17_06945, GOY17_11735.
  L-Allothreonine <=> Glycine. L-Allothreonine <=> Glycine + Acetaldehyde (R06171, EC 4.1.2.48). Catalysed by threonine aldolase: ltaE.
  1-(1-Alkenyl)-sn-glycero-3-phosphoethanolamine <=> O-1-Alk-1-enyl-2-acyl-sn-glycero-3-phosphoethanolamine. O-1-Alk-1-enyl-2-acyl-sn-glycero-3-phosphoethanolamine + H2O <=> 1-(1-Alkenyl)-sn-glycero-3-phosphoethanolamine + Carboxylate (R07379, EC 3.1.1.4). Catalysed by phospholipase A1/A2: GOY17_11410.
  4-Fluoromuconolactone <=> 2-Maleylacetate. 4-Fluoromuconolactone + H2O <=> 2-Maleylacetate + Hydrofluoric acid (R08121, EC 3.1.1.45). Catalysed by carboxymethylenebutenolidase: GOY17_06945, GOY17_11735.
  Linamarin <=> Acetone cyanohydrin. Linamarin + H2O <=> Acetone cyanohydrin + beta-D-Glucose (R10040, EC 3.2.1.21). Catalysed by beta-glucosidase: GOY17_00610, GOY17_02755, GOY17_08890, GOY17_15325.
  (S)-2-Aminobutanoate <=> 2-Oxobutanoate. (S)-2-Aminobutanoate + 2-Oxoglutarate <=> 2-Oxobutanoate + L-Glutamate (R10991, EC 2.6.1.42). Catalysed by branched-chain amino acid aminotransferase: GOY17_15215, GOY17_16270.
  (S)-2-Aminobutanoate <=> gamma-L-Glutamyl-L-2-aminobutyrate. ATP + L-Glutamate + (S)-2-Aminobutanoate <=> ADP + Orthophosphate + gamma-L-Glutamyl-L-2-aminobutyrate (R10993, EC 6.3.2.2). Catalysed by glutamate---cysteine ligase: GOY17_17485.
  gamma-L-Glutamyl-L-2-aminobutyrate <=> Ophthalmate. ATP + gamma-L-Glutamyl-L-2-aminobutyrate + Glycine <=> ADP + Orthophosphate + Ophthalmate (R10994, EC 6.3.2.3). Catalysed by glutathione synthase: gshB.
  H. pylori KDO2-lipid IVA <=> Stearoyl-KDO2-lipid IVA. Octadecanoyl-[acyl-carrier protein] + H. pylori KDO2-lipid IVA <=> Stearoyl-KDO2-lipid IVA + Acyl-carrier protein (R12193, EC 2.3.1.-). Catalysed by Kdo2-lipid IVA lauroyltransferase/acyltransferase: GOY17_01530, GOY17_11850, lpxL.
  UDP-N-acetylmuramoyl-L-alanine <=> UDP-N-acetyl-alpha-D-muramoyl-L-alanyl-L-glutamate. ATP + UDP-N-acetylmuramoyl-L-alanine + L-Glutamate <=> ADP + Orthophosphate + UDP-N-acetyl-alpha-D-muramoyl-L-alanyl-L-glutamate (R12272, EC 6.3.2.53). Catalysed by UDP-N-acetylmuramoyl-L-alanine---L-glutamate ligase: GOY17_14340.
  UDP-N-acetyl-alpha-D-muramoyl-L-alanyl-L-glutamate <=> UDP-N-acetylmuramoyl-L-alanyl-D-glutamate. ATP + UDP-N-acetyl-alpha-D-muramoyl-L-alanyl-L-glutamate + H2O <=> AMP + Diphosphate + UDP-N-acetylmuramoyl-L-alanyl-D-glutamate (R12271, EC 5.1.1.23). Catalysed by UDP-N-acetyl-alpha-D-muramoyl-L-alanyl-L-glutamate epimerase: GOY17_14345.
  Daidzin <=> Daidzein. Daidzin + H2O <=> Daidzein + beta-D-Glucose (R13051, EC 3.2.1.21). Catalysed by beta-glucosidase: GOY17_00610, GOY17_02755, GOY17_08890, GOY17_15325.
  Acyl-[acyl-carrier protein] + Malonyl-[acyl-carrier protein] <=> 3-Oxoacyl-[acyl-carrier protein] + CO2 + Acyl-carrier protein (R02768, EC 2.3.1.179, 2.3.1.41). Catalysed by 3-oxoacyl-[acyl-carrier-protein] synthase I: GOY17_01185; 3-oxoacyl-[acyl-carrier-protein] synthase II: fabF.

Other genes on the map
  ccoN (GOY17_02955): cytochrome-c oxidase, cbb3-type subunit I [K00404; EC 7.1.1.9]
  ccoO (GOY17_02950): cytochrome-c oxidase, cbb3-type subunit II [K00405]
  ccoP (GOY17_02940): cytochrome-c oxidase, cbb3-type subunit III [K00406]
  GOY17_09760: cytochrome C [K00406]
  GOY17_02945: CcoQ/FixQ family Cbb3-type cytochrome c oxidase assembly chaperone [K00407]
  petA (GOY17_14170): ubiquinol-cytochrome c reductase iron-sulfur subunit [K00411; EC 7.1.1.8]
  GOY17_14165: cytochrome b [K00412]
  GOY17_14160: cytochrome c1 [K00413]
  GOY17_09095: acyl-CoA desaturase [K00507; EC 1.14.19.1]
  GOY17_18125: acyl-CoA desaturase [K00507; EC 1.14.19.1]
  atpB (GOY17_16950): F0F1 ATP synthase subunit A [K02108]
  GOY17_16940: F0F1 ATP synthase subunit B [K02109]
  atpE (GOY17_16945): F0F1 ATP synthase subunit C [K02110]
  GOY17_16930: F0F1 ATP synthase subunit alpha [K02111; EC 7.1.2.2, 7.2.2.1]
  atpD (GOY17_16920): F0F1 ATP synthase subunit beta [K02112; EC 7.1.2.2, 7.2.2.1]
  GOY17_16935: F0F1 ATP synthase subunit delta [K02113]
  GOY17_16915: F0F1 ATP synthase subunit epsilon [K02114]
  atpG (GOY17_16925): F0F1 ATP synthase subunit gamma [K02115]
  GOY17_17715: cytochrome c oxidase assembly protein [K02258]
  ctaD (GOY17_09770): cytochrome c oxidase subunit I [K02274, K15408; EC 7.1.1.9, 7.1.1.9]
  ctaD (GOY17_17720): cytochrome c oxidase subunit I [K02274; EC 7.1.1.9]
  coxB (GOY17_09765): cytochrome c oxidase subunit II [K02275; EC 7.1.1.9]
  coxB (GOY17_17725): cytochrome c oxidase subunit II [K02275; EC 7.1.1.9]
  GOY17_09775: cytochrome C oxidase subunit III [K02276; EC 7.1.1.9]
  GOY17_17710: cytochrome c oxidase subunit 3 [K02276; EC 7.1.1.9]
  cyoC (GOY17_08505): cytochrome o ubiquinol oxidase subunit III [K02299]
  cyoD (GOY17_08510): cytochrome o ubiquinol oxidase subunit IV [K02300]
  GOY17_03865: penicillin-binding protein 2 [K03587; EC 3.4.16.4]
  mtgA (GOY17_14960): monofunctional biosynthetic peptidoglycan transglycosylase [K03814; EC 2.4.99.28]
  GOY17_01355: NAD(P)/FAD-dependent oxidoreductase [K03885; EC 1.6.5.9]
  mrcB (GOY17_04305): penicillin-binding protein 1B [K05365; EC 2.4.99.28, 3.4.16.4]
  GOY17_15885: PBP1A family penicillin-binding protein [K05366; EC 2.4.99.28, 3.4.16.4]
  pbpC (GOY17_07685): penicillin-binding protein 1C [K05367; EC 2.4.99.28]
  mrdA (GOY17_02245): penicillin-binding protein 2 [K05515; EC 3.4.16.4]
  GOY17_02265: serine-type D-Ala-D-Ala carboxypeptidase [K07258; EC 3.4.16.4]
  GOY17_13225: D-alanyl-D-alanine carboxypeptidase family protein [K07260; EC 3.4.17.14]
  GOY17_09790: quinoprotein dehydrogenase-associated putative ABC transporter substrate-binding protein [K16254]
  GOY17_00195: acyl-CoA desaturase [K22769; EC 1.14.19.-]
  GOY17_00190: 2Fe-2S iron-sulfur cluster binding domain-containing protein [K22770]
  GOY17_09505: hypothetical protein [K24843]
  GOY17_01560: mannose isomerase [K29027; EC 5.3.1.7]

Modules complete in this genome
  Valine/isoleucine biosynthesis, pyruvate => valine / 2-oxobutanoate => isoleucine (M00019)
  Shikimate pathway, phosphoenolpyruvate + erythrose-4P => chorismate (M00022)
  Tryptophan biosynthesis, chorismate => tryptophan (M00023)
  Riboflavin biosynthesis, plants and bacteria, GTP => riboflavin/FMN/FAD (M00125)
  Tetrahydrofolate biosynthesis, GTP => THF (M00126)
  Histidine biosynthesis, PRPP => histidine (M00026)
  Ornithine biosynthesis, glutamate => ornithine (M00028)
  Methionine degradation (M00035)
  De novo purine biosynthesis, PRPP + glutamine => IMP (M00048)
  Adenine ribonucleotide biosynthesis, IMP => ADP,ATP (M00049)
  Guanine ribonucleotide biosynthesis, IMP => GDP,GTP (M00050)
  Pyrimidine ribonucleotide biosynthesis, UMP => UDP/UTP,CDP/CTP (M00052)
  Cytochrome c oxidase, cbb3-type (M00156)
  Leucine degradation, leucine => acetoacetate + acetyl-CoA (M00036)
  beta-Oxidation, acyl-CoA synthesis (M00086)
  Glucuronate degradation, glucuronate => pyruvate + glyceraldehyde-3P (M00061)
  CMP-KDO biosynthesis, ribulose-5P => CMP-KDO (M00063)
  Cysteine biosynthesis, homocysteine + serine => cysteine (M00338)
  Histidine degradation, histidine => N-formiminoglutamate => glutamate (M00045)
  NADH:quinone oxidoreductase, prokaryotes (M00144)
  Succinate dehydrogenase, prokaryotes (M00149)
  Citrate cycle, first carbon oxidation, oxaloacetate => 2-oxoglutarate (M00010)
  Citrate cycle, second carbon oxidation, 2-oxoglutarate => oxaloacetate (M00011)
  Glyoxylate cycle (M00012)
  Pentose phosphate pathway (Pentose phosphate cycle) (M00004)
  PRPP biosynthesis, ribose-5P => PRPP (M00005)
  Pentose phosphate pathway, oxidative phase, glucose-6P => ribulose-5P (M00006)
  NAD biosynthesis, aspartate => quinolinate => NAD (M00115)
  Glutathione biosynthesis, glutamate => glutathione (M00118)
  Pantothenate biosynthesis, valine/L-aspartate => pantothenate (M00119)
  Pentose phosphate pathway, non-oxidative phase, fructose-6P => ribose-5P (M00007)
  Entner-Doudoroff pathway, glucose-6P => glyceraldehyde-3P + pyruvate (M00008)
  Citrate cycle (TCA cycle, Krebs cycle) (M00009)
  Proline biosynthesis, glutamate => proline (M00015)
  Lysine biosynthesis, succinyl-DAP pathway, aspartate => lysine (M00016)
  Threonine biosynthesis, aspartate => homoserine => threonine (M00018)
  Heme biosynthesis, plants and bacteria, glutamate => heme (M00121)
  Cobalamin biosynthesis, cobyrinate a,c-diamide => cobalamin (M00122)
  Biotin biosynthesis, pimeloyl-ACP/CoA => biotin (M00123)
  Assimilatory sulfate reduction, sulfate => H2S (M00176)
  Cytochrome bc1 complex respiratory unit (M00151)
  Cytochrome c oxidase, prokaryotes (M00155)
  UDP-Glc biosynthesis, Glc => UDP-Glc (M00549)
  Glycine cleavage system (M00621)
  Cytochrome o ubiquinol oxidase (M00417)
  Isoleucine biosynthesis, threonine => 2-oxobutanoate => isoleucine (M00570)
  Pimeloyl-ACP biosynthesis, BioC-BioH pathway, malonyl-ACP => pimeloyl-ACP (M00572)
  F-type ATPase, prokaryotes and chloroplasts (M00157)
  Leucine biosynthesis, 2-oxoisovalerate => 2-oxoisocaproate (M00432)
  Fatty acid biosynthesis, initiation (M00082)
  Fatty acid biosynthesis, elongation (M00083)
  CAM (Crassulacean acid metabolism), dark (M00168)
  Pyruvate oxidation, pyruvate => acetyl-CoA (M00307)
  beta-Oxidation (M00087)
  Phosphatidylethanolamine (PE) biosynthesis, PA => PS => PE (M00093)
  Siroheme biosynthesis, glutamyl-tRNA => siroheme (M00846)
  dTDP-L-Rha biosynthesis, Glc-1P => dTDP-L-Rha (M00793)
  Arginine biosynthesis, glutamate => acetylcitrulline => arginine (M00845)
  Lipoic acid biosynthesis, plants and bacteria, octanoyl-ACP => dihydrolipoyl-E2/H (M00881)
  Molybdenum cofactor biosynthesis, GTP => molybdenum cofactor (M00880)
  Proline degradation, proline => glutamate (M00970)
  Guanine ribonucleotide degradation, GMP => Urate (M00959)
  UDP-GlcNAc biosynthesis, prokaryotes, Fru-6P => UDP-GlcNAc (M00909)
  Adenine ribonucleotide degradation, AMP => Urate (M00958)
  UDP-MurNAc biosynthesis, Fru-6P => UDP-MurNAc (M00995)
  GDP-DDmanHep biosynthesis, sedoheptulose-7P => GDP-DDmanHep (M01028)
  PreQ1 biosynthesis, GTP => 7-Aminomethyl-7-deazaguanine (M00988)
  UDP-GlcA/GalA biosynthesis, UDP-Glc => UDP-GlcA => UDP-GalA (M00999)
  UDP-MurNAc biosynthesis, anhMurNAc => UDP-MurNAc (M00996)
  Methylcitrate cycle (M00982)
  GDP-Man biosynthesis, Fru-6P => GDP-Man (M01000)

Related pathways
  Glycolysis / Gluconeogenesis; Citrate cycle (TCA cycle); Pentose phosphate pathway; Pentose and glucuronate interconversions; Fructose and mannose metabolism; Galactose metabolism; Ascorbate and aldarate metabolism; Fatty acid biosynthesis; Fatty acid degradation; Ubiquinone and other terpenoid-quinone biosynthesis; Oxidative phosphorylation; Arginine biosynthesis; Purine metabolism; Pyrimidine metabolism; Alanine, aspartate and glutamate metabolism; Glycine, serine and threonine metabolism; Monobactam biosynthesis; Cysteine and methionine metabolism; Valine, leucine and isoleucine degradation; Valine, leucine and isoleucine biosynthesis; Lysine biosynthesis; Lysine degradation; Arginine and proline metabolism; Carbapenem biosynthesis; Histidine metabolism; Tyrosine metabolism; Phenylalanine metabolism; Chlorocyclohexane and chlorobenzene degradation; Benzoate degradation; Fluorobenzoate degradation; Tryptophan metabolism; Phenylalanine, tyrosine and tryptophan biosynthesis; Novobiocin biosynthesis; beta-Alanine metabolism; Taurine and hypotaurine metabolism; Selenocompound metabolism; Cyanoamino acid metabolism; D-Amino acid metabolism; Glutathione metabolism; Starch and sucrose metabolism; Other glycan degradation; Amino sugar and nucleotide sugar metabolism; Streptomycin biosynthesis; Polyketide sugar unit biosynthesis; Acarbose and validamycin biosynthesis; Lipopolysaccharide biosynthesis; O-Antigen nucleotide sugar biosynthesis; O-Antigen repeat unit biosynthesis; Exopolysaccharide biosynthesis; Peptidoglycan biosynthesis; Teichoic acid biosynthesis; Glycerolipid metabolism; Inositol phosphate metabolism; Glycerophospholipid metabolism; Ether lipid metabolism; Arachidonic acid metabolism; alpha-Linolenic acid metabolism; Sphingolipid metabolism; Pyruvate metabolism; Dioxin degradation; Xylene degradation; Toluene degradation; Chloroalkane and chloroalkene degradation; Naphthalene degradation; Aminobenzoate degradation; Glyoxylate and dicarboxylate metabolism; Propanoate metabolism; Styrene degradation; Butanoate metabolism; C5-Branched dibasic acid metabolism; One carbon pool by folate; Methane metabolism; Carbon fixation by Calvin cycle; Other carbon fixation pathways; Thiamine metabolism; Riboflavin metabolism; Vitamin B6 metabolism; Nicotinate and nicotinamide metabolism; Pantothenate and CoA biosynthesis; Biotin metabolism; Lipoic acid metabolism; Folate biosynthesis; Porphyrin metabolism; Terpenoid backbone biosynthesis; Pinene, camphor and geraniol degradation; Nitrogen metabolism; Sulfur metabolism; Caprolactam degradation; Degradation of flavonoids; Biosynthesis of various plant secondary metabolites; Biosynthesis of unsaturated fatty acids
